Cofactor and Prosthetic Group Metabolism in an organism or community that the file does not name
Subsystem of AA3 (Toepfer-Lab/C7-maize-syncom), a genome-scale metabolic model of an organism or community that the file does not name. It holds 6 reactions and 9 genes.
The model file names no subsystems; reactions are grouped by the subsystem or pathway that their identifiers have in BiGG, VMH, KEGG or MetaCyc, so a group may be only a fragment of its pathway.

1. Lipoate-ATP adenylate transferase (LIPATPT_2)
   ATP + H+ + Lipoate => Lipoyl-AMP + Diphosphate  (cytosol)
   Genes: WP_079238173.1

2. Nucleotide phosphatase (NP1_1)
   Nicotinate D-ribonucleoside + Phosphate <=> Nicotinate + Alpha-D-Ribose 1-phosphate + H+  (cytosol)

3. Purine-nucleoside phosphorylase (PNP_1)
   Phosphate + N Ribosylnicotinamide <=> Nicotinamide + Alpha-D-Ribose 1-phosphate + H+  (cytosol)

4. Staphyloferrin A Mediated Iron Acquisition (SMIA1)
   Iron (Fe3+) + Staphyloferrin A <=> Iron bound extracellular staphyloferrin A  (extracellular space)
   Genes: WP_079238105.1

5. Staphyloferrin B Mediated Iron Acquisition (SMIB1)
   Iron (Fe3+) + Staphyloferrin B <=> Iron bound extracellular staphyloferrin B  (extracellular space)
   Genes: WP_079238105.1

6. Hydrogen peroxide reductase (thioredoxin) (THIORDXi), EC 1.11.1.15, 1.11.1.16
   Hydrogen peroxide + Reduced thioredoxin => 2 H2O + Oxidized thioredoxin  (cytosol)
   Genes: WP_079235786.1 or WP_079236415.1 or WP_079237357.1 or WP_079238425.1 or WP_079239125.1 or (WP_022832611.1 and WP_079236415.1) or (WP_022832611.1 and WP_079238425.1) or (WP_022832611.1 and WP_079239125.1) or (WP_079236314.1 and WP_079238425.1)